Pathway: Galactose metabolism - Polynucleobacter sp. KF022
KEGG pathway polk00052
Organism: Polynucleobacter sp. KF022 (Prokaryotes > Bacteria > Betaproteobacteria > Polynucleobacter)
Genes are placed on KEGG's reference pathway by orthology. The organism may not use every step.
Only part of this genome's gene assignments is listed here.
Class: Metabolism > Carbohydrate metabolism

Reactions
D-Glucose 1-phosphate <=> UDP-glucose. UTP + D-Glucose 1-phosphate <=> Diphosphate + UDP-glucose (R00289, EC 2.7.7.9). Catalysed by UTP--glucose-1-phosphate uridylyltransferase: galU-1 (PKF022_15300).
D-Glucose 1-phosphate <=> alpha-D-Glucose 6-phosphate (R00959, EC 5.4.2.2). Catalysed by phosphomannomutase / phosphoglucomutase: pgm (PKF022_10780).
